Path2Models BMID000000141389: Reactions with no subsystem (part 1 of 4)
Organism: Desulfurispirillum indicum (strain ATCC BAA-1389 / S5)
540 reactions and 334 genes.

1. methanol:hydrogen-peroxide oxidoreductase (MNXR4427_i), EC 1.11.1.21, 1.11.1.6, 1.11.1.7
   2 H2O + formaldehyde <-> methanol + hydrogen peroxide  (intracellular)
   Genes: Selin_2559

2. MNXR21002_i, EC 3.1.1.1
   H(+) + methanol + indole-3-acetate <-> methyl indole-3-acetate + H2O  (intracellular)
   Genes: MetaCyc_GHGZ_2396_MONOMER

3. MNXR24752_i, EC 3.1.1.1
   H(+) + methanol + salicylate <-> methyl salicylate + H2O  (intracellular)
   Genes: MetaCyc_GHGZ_2396_MONOMER

4. MNXR62209_i, EC 3.1.1.1
   H2O + methyl (-)-jasmonate <-> H(+) + methanol + jasmonate  (intracellular)
   Genes: MetaCyc_GHGZ_2396_MONOMER

5. MNXR62022_i, EC 3.1.1.61
   methanol + peptidyl-glutamate <-> a protein-L-glutamate--O5-methyl-ester + H2O  (intracellular)
   Genes: MetaCyc_GHGZ_1393_MONOMER or MetaCyc_GHGZ_1277_MONOMER

6. MNXR61903_i, EC 2.1.1.80
   S-adenosyl-L-methionine + peptidyl-glutamate <-> a protein-L-glutamate--O5-methyl-ester + S-adenosyl-L-homocysteine  (intracellular)
   Genes: MetaCyc_GHGZ_750_MONOMER or MetaCyc_GHGZ_1634_MONOMER

7. MNXR32316_i, EC 2.1.1.152
   H(+) + S-adenosyl-L-homocysteine + acetate + precorrin-6A <-> precorrin-5(8-) + S-adenosyl-L-methionine + H2O  (intracellular)

8. MNXR9219_i, EC 2.1.1.196
   2 H(+) + S-adenosyl-L-methionine + cobalt-precorrin-7 <-> CO(2) + S-adenosyl-L-homocysteine + cobalt-precorrin-8x  (intracellular)

9. MNXR37818_i
   cobalt-precorrin-8x <-> cobyrinate  (intracellular)
   Genes: MetaCyc_GHGZ_1724_MONOMER

10. MNXR63614_i, EC 6.3.5.11
   2 H2O + 2 ATP + 2 L-glutamine zwitterion + cobyrinate <-> 3 H(+) + 2 ADP + 2 L-glutamate + 2 phosphate + cob(II)yrinic acid a,c diamide(4-)  (intracellular)
   Genes: MetaCyc_GHGZ_1723_MONOMER

11. MNXR62101_i, EC 1.16.8.1
   3 H(+) + flavin mononucleotide + 2 cob(I)yrinate a,c-diamide <-> FMNH2 + 2 cob(II)yrinic acid a,c diamide(4-)  (intracellular)

12. MNXR23444_i, EC 1.14.99.40
   H(+) + NADH(2-) + FMNH2 + dioxygen <-> 5,6-dimethylbenzimidazole + D-erythrose 4-phosphate(2-) + unknown + NAD(+)  (intracellular)

13. MNXR20946_i
   inosine + chorismate(2-) + unknown <-> futalosine  (intracellular)
   Genes: MetaCyc_GHGZ_2328_MONOMER

14. MNXR20947_i
   cyclic dehypoxanthinylfutalosinate <-> unknown + 1,4-dihydroxy-6-naphthoate  (intracellular)
   Genes: MetaCyc_GHGZ_1772_MONOMER

15. MNXR24134_i
   selenophosphate + tRNA containing 5-methylaminomethyl-2-thiouridylate <-> tRNA containing 5-methylaminomethyl-2-selenouridine + unknown  (intracellular)
   Genes: MetaCyc_GHGZ_1015_MONOMER

16. MNXR62185_i, EC 2.5.1.-
   H(+) + 1,4-dihydroxy-6-naphthoate + all-trans-Octaprenyl diphosphate <-> diphosphate(3-) + CO(2) + 2-demethylmenaquinol-8  (intracellular)

17. MNXR710_i, EC 2.1.1.163
   H(+) + S-adenosyl-L-homocysteine + menaquinol-8 <-> S-adenosyl-L-methionine + 2-demethylmenaquinol-8  (intracellular)
   Genes: MetaCyc_GHGZ_1354_MONOMER

18. MNXR17541_i, EC 2.1.1.-
   H(+) + S-adenosyl-L-homocysteine + cobalt-precorrin-7 <-> S-adenosyl-L-methionine + cobalt-precorrin-6B  (intracellular)

19. MNXR1262_i
   H(+) + cobalt-precorrin-6A + NADPH <-> cobalt-precorrin-6B + NADP(+)  (intracellular)
   Genes: MetaCyc_GHGZ_1725_MONOMER

20. MNXR62733_i, EC 1.1.1.100
   H(+) + NADPH + 3-oxo-eicosatrienoyl-CoA <-> NADP(+) + 3-hydroxy-eicosatrienoyl-CoA  (intracellular)
   Genes: MetaCyc_GHGZ_590_MONOMER

21. MNXR23861_i, EC 1.1.1.100
   H(+) + NADPH + an acetoacetyl-[acp] <-> NADP(+) + a (R)-3-hydroxybutanoyl-[acp]  (intracellular)
   Genes: MetaCyc_GHGZ_590_MONOMER

22. MNXR20006_i, EC 4.2.1.59
   H2O + a crotonyl-[acp] <-> a (R)-3-hydroxybutanoyl-[acp]  (intracellular)

23. MNXR64075_i, EC 1.1.1.100
   H(+) + a cis,cis-delta11,23-3-oxo-C42:2-[acp] + NADPH <-> a cis,cis-delta11,23-3-hydroxyC42:2-[acp] + NADP(+)  (intracellular)
   Genes: MetaCyc_GHGZ_590_MONOMER

24. MNXR23874_i, EC 1.1.1.100
   H(+) + NADPH + a 3-oxo-dodecanoyl-[acp] <-> a (R)-3-hydroxydodecanoyl-[acp] + NADP(+)  (intracellular)
   Genes: MetaCyc_GHGZ_590_MONOMER

25. MNXR23875_i, EC 4.2.1.59
   H2O + a trans dodec-2-enoyl-[acp] <-> a (R)-3-hydroxydodecanoyl-[acp]  (intracellular)

26. MNXR64058_i, EC 1.1.1.100
   H(+) + a cis,cis-delta5,17-3-oxo-C36:2-[acp] + NADPH <-> a cis,cis-delta5,17-3-hydroxyC36:2[acp] + NADP(+)  (intracellular)
   Genes: MetaCyc_GHGZ_590_MONOMER

27. MNXR64025_i, EC 1.1.1.100
   H(+) + a cis,cis-delta17,35-3-oxo-C54:2-[acp] + NADPH <-> a cis,cis-delta17,35-3-hydroxyC54:2-[acp] + NADP(+)  (intracellular)
   Genes: MetaCyc_GHGZ_590_MONOMER

28. MNXR23871_i, EC 1.1.1.100
   H(+) + NADPH + a 3-oxo-decanoyl-[acp] <-> NADP(+) + an (R)-3-hydroxydecanoyl-[acp]  (intracellular)
   Genes: MetaCyc_GHGZ_590_MONOMER

29. MNXR20342_i, EC 4.2.1.59
   H2O + a trans-Δ2-decenoyl-[acp] <-> an (R)-3-hydroxydecanoyl-[acp]  (intracellular)
   Genes: MetaCyc_GHGZ_501_MONOMER

30. MNXR64037_i, EC 1.1.1.100
   H(+) + a cis,cis-delta9,21-3-oxo-C40:2-[acp] + NADPH <-> a cis,cis-delta9,21-3-hydroxyC40:2-[acp] + NADP(+)  (intracellular)
   Genes: MetaCyc_GHGZ_590_MONOMER

31. MNXR23868_i, EC 1.1.1.100
   H(+) + NADPH + a 3-oxo-octanoyl-[acp] <-> a (R)-3-hydroxyoctanoyl-[acp] + NADP(+)  (intracellular)
   Genes: MetaCyc_GHGZ_590_MONOMER

32. MNXR20007_i, EC 4.2.1.59
   H2O + a trans oct-2-enoyl-[acp] <-> a (R)-3-hydroxyoctanoyl-[acp]  (intracellular)

33. MNXR24442_i, EC 1.1.1.100
   NADPH + a 3-oxo-behenoyl-[acp] <-> NADP(+) + a (R)-3-hydroxybehenoyl-[acp]  (intracellular)
   Genes: MetaCyc_GHGZ_590_MONOMER

34. MNXR24505_i, EC 4.2.1.-
   H2O + a trans-docos-2-enoyl-[acp] <-> a (R)-3-hydroxybehenoyl-[acp]  (intracellular)

35. MNXR64011_i, EC 1.1.1.100
   H(+) + a cis,cis-delta13,31-3-oxo-C50:2-[acp] + NADPH <-> a cis,cis-delta13,31-3-hydroxy C50:2-[acp] + NADP(+)  (intracellular)
   Genes: MetaCyc_GHGZ_590_MONOMER

36. MNXR24130_i, EC 1.1.1.100
   H(+) + a 3-oxo-cis-Δ5-dodecenoyl-[acp] + NADPH <-> a 3R-hydroxy cis Δ5-dodecenoyl-[acp] + NADP(+)  (intracellular)
   Genes: MetaCyc_GHGZ_590_MONOMER

37. MNXR24131_i, EC 4.2.1.59
   a trans-Δ3-cis-Δ5-dodecenoyl-[acp] + H2O <-> a 3R-hydroxy cis Δ5-dodecenoyl-[acp]  (intracellular)
   Genes: MetaCyc_GHGZ_1654_MONOMER

38. MNXR23878_i, EC 1.1.1.100
   H(+) + NADPH + a 3-oxo-myristoyl-[acp] <-> NADP(+) + an (3R)-3-hydroxymyristoyl-[acp]  (intracellular)
   Genes: MetaCyc_GHGZ_590_MONOMER

39. MNXR38095_i, EC 2.3.1.129
   UDP-N-acetyl-alpha-D-glucosamine(2-) + an (3R)-3-hydroxymyristoyl-[acp] <-> UDP-3-O-[(3R)-3-hydroxytetradecanoyl]-N-acetyl-alpha-D-glucosamine + holo-[acyl-carrier protein]  (intracellular)
   Genes: MetaCyc_GHGZ_1655_MONOMER

40. MNXR64045_i, EC 2.3.1.41
   a cis-delta5-C24:1-[acp] + a malonyl-[acp] <-> a cis-delta7-3-oxo-C26:1-[acp] + CO(2) + holo-[acyl-carrier protein]  (intracellular)
   Genes: MetaCyc_GHGZ_592_MONOMER

41. MNXR64052_i, EC 1.1.1.100
   H(+) + a cis-delta7-3-oxo-C26:1-[acp] + NADPH <-> a cis-delta7-3-hydroxyC26:1-[acp] + NADP(+)  (intracellular)
   Genes: MetaCyc_GHGZ_590_MONOMER

42. MNXR64073_i, EC 1.1.1.100
   H(+) + a cis,cis-delta9,27-3-oxo-C46:2-[acp] + NADPH <-> a cis,cis-delta9,27-3-hydroxyC46:2-[acp] + NADP(+)  (intracellular)
   Genes: MetaCyc_GHGZ_590_MONOMER

43. MNXR64065_i, EC 1.1.1.100
   H(+) + a cis,cis-delta15,27-3-oxo-C46:2-[acp] + NADPH <-> a cis,cis-delta15,27-3-hydroxyC46:2-[acp] + NADP(+)  (intracellular)
   Genes: MetaCyc_GHGZ_590_MONOMER

44. MNXR64059_i, EC 1.1.1.100
   H(+) + a cis,cis-delta19,37-3-oxo-C56:2-[acp] + NADPH <-> a cis,cis-delta19,37-3-hydroxy-C56:2-[acp] + NADP(+)  (intracellular)
   Genes: MetaCyc_GHGZ_590_MONOMER

45. MNXR64051_i, EC 1.1.1.100
   H(+) + a cis-delta15-3-oxo-C34:1-[acp] + NADPH <-> a cis-delta15-3-hydroxyC34:1-[acp] + NADP(+)  (intracellular)
   Genes: MetaCyc_GHGZ_590_MONOMER

46. MNXR64039_i, EC 1.1.1.100
   H(+) + a cis-delta13-3-oxo-C32:1-[acp] + NADPH <-> a cis-delta13-3-hydroxyC32:1-[acp] + NADP(+)  (intracellular)
   Genes: MetaCyc_GHGZ_590_MONOMER

47. MNXR23888_i, EC 1.1.1.100
   H(+) + a 3-oxo-petroslinoyl-[acp] + NADPH <-> a (R)-3-hydroxypetroselinoyl-[acp] + NADP(+)  (intracellular)
   Genes: MetaCyc_GHGZ_590_MONOMER

48. MNXR23889_i, EC 4.2.1.-
   a petrosel-2-enoyl-[acp] + H2O <-> a (R)-3-hydroxypetroselinoyl-[acp]  (intracellular)

49. MNXR19616_i, EC 1.1.1.100
   H(+) + NADPH + a 3-oxoacyl-[acp] <-> NADP(+) + a (3R)-3-hydroxyacyl-[acyl-carrier protein]  (intracellular)
   Genes: MetaCyc_GHGZ_590_MONOMER

50. MNXR19611_i, EC 4.2.1.59
   H2O + a trans-2-enoyl-[acyl-carrier protein] <-> a (3R)-3-hydroxyacyl-[acyl-carrier protein]  (intracellular)
   Genes: MetaCyc_GHGZ_1654_MONOMER

51. MNXR21506_i, EC 1.1.1.100
   H(+) + a 3-oxo-glutaryl-[acp] methyl ester + NADPH <-> a 3R-hydroxyglutaryl-[acp] methyl ester + NADP(+)  (intracellular)

52. MNXR21507_i, EC 4.2.1.59
   a 3R-hydroxyglutaryl-[acp] methyl ester <-> an enoylglutaryl-[acp] methyl ester + H2O  (intracellular)

53. MNXR21508_i, EC 1.3.1.10
   H(+) + an enoylglutaryl-[acp] methyl ester + NADPH <-> a glutaryl-[acp] methyl ester + NADP(+)  (intracellular)

54. MNXR37413_i, EC 2.3.1.41
   a 3-oxo-pimelyl-[acp] methyl ester + CO(2) + holo-[acyl-carrier protein] <-> a glutaryl-[acp] methyl ester + a malonyl-[acp]  (intracellular)
   Genes: MetaCyc_GHGZ_592_MONOMER

55. MNXR37885_i, EC 2.3.1.41
   CO(2) + a 3-oxo-palmitoyl-[acp] + holo-[acyl-carrier protein] <-> a myristoyl-[acp] + a malonyl-[acp]  (intracellular)
   Genes: MetaCyc_GHGZ_592_MONOMER

56. MNXR63797_i, EC 2.3.1.41
   H(+) + a myristoyl-[acp] + malonyl-CoA <-> CoA + CO(2) + a 3-oxo-palmitoyl-[acp]  (intracellular)
   Genes: MetaCyc_GHGZ_504_MONOMER or MetaCyc_GHGZ_588_MONOMER or MetaCyc_GHGZ_592_MONOMER

57. MNXR23882_i, EC 1.1.1.100
   H(+) + NADPH + a 3-oxo-palmitoyl-[acp] <-> an (R)-3-hydroxypalmitoyl-[acp] + NADP(+)  (intracellular)
   Genes: MetaCyc_GHGZ_590_MONOMER

58. MNXR20008_i, EC 4.2.1.59
   H2O + a trans hexadecenoyl-[acp] <-> an (R)-3-hydroxypalmitoyl-[acp]  (intracellular)

59. MNXR62989_i, EC 1.1.1.100
   H(+) + NADPH + 3-oxo-docosapentaenoyl-CoA <-> NADP(+) + 3-hydroxy-docosapentaenoyl-CoA  (intracellular)
   Genes: MetaCyc_GHGZ_590_MONOMER

60. MNXR63284_i, EC 1.1.1.36
   H(+) + NADPH + acetoacetyl-CoA <-> (R)-3-hydroxybutanoyl-CoA(4-) + NADP(+)  (intracellular)
   Genes: MetaCyc_GHGZ_590_MONOMER

61. MNXR24265_i, EC 1.6.5.-
   3 H(+) + methyl-1,4-benzoquinone + NADPH <-> methyl-1,4-benzoquinol + NADP(+)  (intracellular)
   Genes: MetaCyc_GHGZ_1323_MONOMER

62. MNXR62516_i, EC 1.2.1.-
   H(+) + H(+) + apo-4'-lycopenoate + NADPH <-> apo-4'-lycopenal + H2O + NADP(+)  (intracellular)
   Genes: MetaCyc_GHGZ_1227_MONOMER

63. aldehyde:NADP+ oxidoreductase (MNXR7114_i), EC 1.2.1.4, 1.2.1.5
   H2O + aldehyde + NADP(+) <-> 2 H(+) + NADPH + fatty acid anion  (intracellular)
   Genes: MetaCyc_GHGZ_1227_MONOMER

64. Carboxylic-ester hydrolase (MNXR59173_i), EC 3.1.1.1
   H(+) + fatty acid anion + a primary alcohol <-> carboxylic ester + H2O  (intracellular)
   Genes: MetaCyc_GHGZ_2396_MONOMER

65. N-Acyl-L-aspartate amidohydrolase (MNXR54127_i), EC 3.5.1.15
   H2O + N-acyl-L-aspartic acid <-> L-aspartate(1-) + fatty acid anion  (intracellular)
   Genes: MetaCyc_GHGZ_2301_MONOMER

66. Acyl phosphate phosphohydrolase (MNXR6741_i), EC 3.6.1.7
   H(+) + fatty acid anion + phosphate <-> acyl monophosphate + H2O  (intracellular)
   Genes: MetaCyc_GHGZ_2558_MONOMER

67. MNXR20784_i, EC 6.3.4.5
   H(+) + canavaninosuccinate + diphosphate(3-) + AMP <-> O-ureidohomoserine + ATP + L-aspartate(1-)  (intracellular)
   Genes: MetaCyc_GHGZ_1943_MONOMER

68. MNXR36761_i, EC 1.14.13.-
   H2O + NADP(+) + 6-methoxy-2-octaprenylhydroquinone <-> H(+) + 2-methoxy-6-(all-trans-octaprenyl)phenol + dioxygen + NADPH  (intracellular)

69. MNXR37261_i, EC 1.14.13.83
   H2O + NAD(+) + precorrin-3B <-> H(+) + NADH(2-) + precorrin-3A(7-) + dioxygen  (intracellular)

70. pyruvate:NAD+ 2-oxidoreductase (CoA-acetylating) (MNXR4132_i), EC 1.2.1.-, 1.2.1.51, 1.2.4.1, 1.8.1.4, 2.3.1.12
   CoA + pyruvate + NAD(+) <-> NADH(2-) + CO(2) + acetyl-CoA(4-)  (intracellular)
   Genes: Selin_0110 or Selin_1936 or Selin_1937 or MetaCyc_GHGZ_319_MONOMER

71. Acetyl-CoA:carbon-dioxide ligase (ADP-forming) (MNXR48676_i), EC 6.4.1.2
   acetyl-CoA(4-) + Carboxybiotin-carboxyl-carrier protein <-> malonyl-CoA(5-) + Holo-[carboxylase]  (intracellular)
   Genes: Selin_1581 or Selin_1582 or Selin_1656 or Selin_2042

72. biotin-carboxyl-carrier-protein:carbon-dioxide ligase (ADP-forming) (MNXR48675_i), EC 6.3.4.14
   ATP + bicarbonate + Holo-[carboxylase] <-> Carboxybiotin-carboxyl-carrier protein + ADP + phosphate  (intracellular)
   Genes: Selin_1582 or Selin_1581 or Selin_1656 or Selin_2042

73. Tetrahydrosarcinapterin + Acetyl-CoA <=> 5-Methyl-H4SPT + CoA + CO (R10219_i), EC 2.3.1.-
   5,6,7,8-tetrahydrosarcinapterin + acetyl-CoA(4-) <-> 5-methyltetrahydrosarcinapterin(4-) + CoA + carbon monoxide(1+)  (intracellular)
   Genes: Selin_2012

74. MNXR24111_i, EC 2.3.1.12
   CoA + a [pyruvate dehydrogenase E2 protein] N6-S-acetyldihydrolipoyl-L-lysine <-> a [pyruvate dehydrogenase E2 protein] N6-dihydrolipoyl-L-lysine + acetyl-CoA(4-)  (intracellular)

75. MNXR24110_i, EC 1.8.1.4
   H(+) + NADH(2-) + a [pyruvate dehydrogenase E2 protein] N6-lipoyl-L-lysine <-> a [pyruvate dehydrogenase E2 protein] N6-dihydrolipoyl-L-lysine + NAD(+)  (intracellular)

76. 2-Oxoglutarate dehydrogenase complex (MNXR595_i), EC 1.2.1.52, 1.2.4.2, 1.8.1.4, 2.3.1.61
   CoA + 2-oxoglutarate + NAD(+) <-> NADH(2-) + CO(2) + succinyl-CoA(5-)  (intracellular)
   Genes: Selin_0110 or Selin_2128 or Selin_2129

77. 2-oxoglutarate:[dihydrolipoyllysine-residue succinyltransferase]-lipoyllysine 2-oxidoreductase (decarboxylating, acceptor-succinylating) (MNXR48458_i), EC 1.2.4.2
   2 H(+) + 2-oxoglutarate + Enzyme N6-(lipoyl)lysine <-> CO(2) + [Dihydrolipoyllysine-residue succinyltransferase] S-succinyldihydrolipoyllysine  (intracellular)
   Genes: Selin_0110 or Selin_2128 or Selin_2129

78. R09094 (MNXR55423_i)
   H(+) + formate <-> CO(2) + H2  (intracellular)
   Genes: Selin_1550 or MetaCyc_GHGZ_767_MONOMER

79. RXN-13158.c (MNXR5662_i), EC 1.1.1.85
   NAD(+) + (2R,3S)-3-isopropylmalate(2-) <-> NADH(2-) + CO(2) + 4-methyl-2-oxopentanoate  (intracellular)
   Genes: Selin_2104 or MetaCyc_GHGZ_2147_MONOMER

80. MNXR64034_i, EC 2.3.1.41
   a cis-delta11-C30:1-[acp] + a malonyl-[acp] <-> a cis-delta13-3-oxo-C32:1-[acp] + CO(2) + holo-[acyl-carrier protein]  (intracellular)
   Genes: MetaCyc_GHGZ_592_MONOMER

81. MNXR64047_i, EC 2.3.1.41
   a cis-delta13-C32:1-[acp] + a malonyl-[acp] <-> a cis-delta15-3-oxo-C34:1-[acp] + CO(2) + holo-[acyl-carrier protein]  (intracellular)
   Genes: MetaCyc_GHGZ_592_MONOMER

82. MNXR64038_i, EC 2.3.1.41
   a cis-docos-3-enoyl-[acp] + a malonyl-[acp] <-> a cis-delta5-3-oxo-C24:1-[acp] + CO(2) + holo-[acyl-carrier protein]  (intracellular)
   Genes: MetaCyc_GHGZ_592_MONOMER

83. MNXR64080_i, EC 1.1.1.100
   H(+) + a cis-delta5-3-oxo-C24:1-[acp] + NADPH <-> a cis-delta5-3-hydroxyC24:1-[acp] + NADP(+)  (intracellular)
   Genes: MetaCyc_GHGZ_590_MONOMER

84. RXN-14023
   glycolaldehyde + H(+) + NADPH <-> ethylene glycol + NADP(+)  (intracellular)
   Genes: MetaCyc_GHGZ_1227_MONOMER

85. reduced-riboflavin:NADP+ oxidoreductase (MNXR2261_i), EC 1.5.1.30, 1.5.1.41
   2 H(+) + riboflavin + NADPH <-> H(+) + reduced riboflavin + NADP(+)  (intracellular)
   Genes: MetaCyc_GHGZ_294_MONOMER

86. hydrogen:NADP+ oxidoreductase (MNXR56780_i), EC 1.12.1.2, 1.12.1.3
   H(+) + NADPH <-> NADP(+) + H2  (intracellular)
   Genes: MetaCyc_GHGZ_449_MONOMER or MetaCyc_GHGZ_1105_MONOMER

87. hydrogen:(acceptor) oxidoreductase (MNXR57817_i), EC 1.12.1.2, 1.12.2.1, 1.12.99.6
   AH2 <-> an oxidized electron acceptor + H2  (intracellular)
   Genes: MetaCyc_GHGZ_449_MONOMER or MetaCyc_GHGZ_1105_MONOMER or MetaCyc_GHGZ_1107_MONOMER

88. succinate:acceptor oxidoreductase (MNXR56677_i), EC 1.3.99.1
   AH2 + fumarate(2-) <-> succinate(2-) + an oxidized electron acceptor  (intracellular)
   Genes: Selin_2130 or Selin_2131 or Selin_2132 or MetaCyc_GHGZ_2178_MONOMER or MetaCyc_GHGZ_2179_MONOMER

89. MNXR62055_i, EC 1.14.-.-
   H2O + 3-demethylubiquinol-8 + an oxidized electron acceptor <-> 5-methoxy-2-methyl-3-octaprenylhydroquinone + AH2 + dioxygen  (intracellular)

90. MNXR36762_i, EC 2.1.1.201
   H(+) + 5-methoxy-2-methyl-3-octaprenylhydroquinone + S-adenosyl-L-homocysteine <-> S-adenosyl-L-methionine + 6-methoxy-2-octaprenylhydroquinone  (intracellular)
   Genes: MetaCyc_GHGZ_1354_MONOMER

91. MNXR9218_i, EC 2.1.1.195
   2 H(+) + S-adenosyl-L-homocysteine + cobalt-precorrin-6A <-> S-adenosyl-L-methionine + cobalt-precorrin-5B  (intracellular)
   Genes: MetaCyc_GHGZ_1730_MONOMER

92. MNXR9226_i, EC 3.7.1.12
   H2O + cobalt-precorrin-5A <-> H(+) + cobalt-precorrin-5B + acetaldehyde  (intracellular)
   Genes: MetaCyc_GHGZ_1727_MONOMER

93. MNXR19333_i, EC 1.13.12.16
   nitroethane + dioxygen <-> nitrite + acetaldehyde + MNXM9214_i  (intracellular)
   Genes: MetaCyc_GHGZ_774_MONOMER

94. MNXR1047_i, EC 1.11.1.6
   2 H2O + acetaldehyde <-> hydrogen peroxide + ethanol  (intracellular)
   Genes: MetaCyc_GHGZ_2610_MONOMER

95. MNXR63940_i, EC 1.7.99.4
   nitrite + H2O + L-glutamine residue <-> an ubiquinol + nitrate  (intracellular)
   Genes: MetaCyc_GHGZ_2489_MONOMER or MetaCyc_GHGZ_2491_MONOMER or MetaCyc_GHGZ_2492_MONOMER

96. MNXR61449_i, EC 1.10.2.2
   2 a reduced c-type cytochrome + L-glutamine residue <-> an ubiquinol + 2 ferricytochrome c  (intracellular)

97. MNXR64189_i, EC 1.3.5.1
   succinate(2-) + L-glutamine residue <-> an ubiquinol + fumarate(2-)  (intracellular)
   Genes: MetaCyc_GHGZ_2178_MONOMER

98. MNXR62045_i, EC 1.6.5.3
   5 H(+) + NADH(2-) + L-glutamine residue <-> 4 H(+) + an ubiquinol + NAD(+)  (intracellular)
   Genes: MetaCyc_GHGZ_616_MONOMER or MetaCyc_GHGZ_618_MONOMER or MetaCyc_GHGZ_622_MONOMER or MetaCyc_GHGZ_623_MONOMER or MetaCyc_GHGZ_624_MONOMER or MetaCyc_GHGZ_625_MONOMER or MetaCyc_GHGZ_626_MONOMER or MetaCyc_GHGZ_895_MONOMER or MetaCyc_GHGZ_896_MONOMER or MetaCyc_GHGZ_897_MONOMER or MetaCyc_GHGZ_898_MONOMER or MetaCyc_GHGZ_899_MONOMER or MetaCyc_GHGZ_908_MONOMER or MetaCyc_GHGZ_1217_MONOMER or MetaCyc_GHGZ_1909_MONOMER or MetaCyc_GHGZ_2025_MONOMER or MetaCyc_GHGZ_2028_MONOMER

99. MNXR63912_i, EC 1.6.5.3, 1.6.5.9
   H(+) + NADH(2-) + L-glutamine residue <-> an ubiquinol + NAD(+)  (intracellular)
   Genes: MetaCyc_GHGZ_623_MONOMER or MetaCyc_GHGZ_898_MONOMER or MetaCyc_GHGZ_1217_MONOMER or MetaCyc_GHGZ_1909_MONOMER

100. MNXR63906_i, EC 1.10.3.-
   4 H(+) + 2 H2O + 2 L-glutamine residue <-> 4 H(+) + 2 an ubiquinol + dioxygen  (intracellular)
   Genes: MetaCyc_GHGZ_823_MONOMER or MetaCyc_GHGZ_824_MONOMER

101. MNXR62587_i, EC 1.10.3.10, 1.10.3.11
   5 H(+) + 2 H2O + 2 L-glutamine residue <-> 5 H(+) + 2 an ubiquinol + dioxygen  (intracellular)
   Genes: MetaCyc_GHGZ_823_MONOMER or MetaCyc_GHGZ_824_MONOMER

102. MNXR63948_i, EC 1.3.5.2, 1.3.99.11
   (S)-dihydroorotate + L-glutamine residue <-> an ubiquinol + orotate  (intracellular)
   Genes: MetaCyc_GHGZ_1563_MONOMER

103. MNXR61914_i, EC 1.9.3.1
   2 H2O + 4 ferricytochrome c <-> 4 a reduced c-type cytochrome + dioxygen  (intracellular)
   Genes: MetaCyc_GHGZ_576_MONOMER or MetaCyc_GHGZ_577_MONOMER or MetaCyc_GHGZ_2189_MONOMER or MetaCyc_GHGZ_2190_MONOMER

104. MNXR61915_i, EC 1.11.1.5
   2 H2O + 2 ferricytochrome c <-> 2 a reduced c-type cytochrome + hydrogen peroxide  (intracellular)
   Genes: MetaCyc_GHGZ_578_MONOMER

105. MNXR61920_i, EC 1.1.2.4
   2 H(+) + 2 a reduced c-type cytochrome + pyruvate <-> 2 ferricytochrome c + (R)-lactate  (intracellular)
   Genes: MetaCyc_GHGZ_122_MONOMER

106. MNXR61471_i, EC 1.7.2.2
   7 H(+) + nitrite + 6 a reduced c-type cytochrome <-> NH4(+) + 2 H2O + 6 ferricytochrome c  (intracellular)
   Genes: MetaCyc_GHGZ_2230_MONOMER

107. Cystathionine L-homocysteine-lyase (deaminating) (MNXR14767_i), EC 4.4.1.8
   H2O + cystathionine <-> homocysteine zwitterion + NH4(+) + pyruvate  (intracellular)
   Genes: Selin_2138 or Selin_2139

108. MNXR20390_i, EC 2.1.2.10
   a [glycine-cleavage complex H protein] N6-aminomethyldihydrolipoyl-L-lysine + (6S)-5,6,7,8-tetrahydrofolate <-> a [glycine-cleavage complex H protein] N6-dihydrolipoyl-L-lysine + NH4(+) + (6R)-5,10-methylenetetrahydrofolate  (intracellular)

109. MNXR23378_i, EC 1.8.1.4
   H(+) + NADH(2-) + a [glycine-cleavage complex H protein] N6-lipoyl-L-lysine <-> a [glycine-cleavage complex H protein] N6-dihydrolipoyl-L-lysine + NAD(+)  (intracellular)

110. L-Histidinol:NAD+ oxidoreductase (MNXR2968_i), EC 1.1.1.23
   3 H(+) + 2 NADH(2-) + L-histidine zwitterion <-> L-histidinol(1+) + H2O + 2 NAD(+)  (intracellular)
   Genes: Selin_1974 or MetaCyc_GHGZ_2017_MONOMER

111. RXN-13872
   NAD(+) <-> cyclic ADP-ribose: C15H20N5O13P2 + nicotinamide  (intracellular)

112. MNXR19524_i, EC 2.4.2.37
   ADP-D-ribosyl-(dinitrogen reductase) + nicotinamide <-> a dinitrogen reductase + NAD(+)  (intracellular)
   Genes: MetaCyc_GHGZ_264_MONOMER

113. MNXR19817_i, EC 3.2.2.24
   ADP-D-ribosyl-(dinitrogen reductase) <-> a dinitrogen reductase + ADP-D-ribose  (intracellular)
   Genes: MetaCyc_GHGZ_263_MONOMER

114. RXN-13873
   cyclic ADP-ribose: C15H20N5O13P2 + H2O <-> ADP-D-ribose + H(+)  (intracellular)

115. MNXR20704_i, EC 1.2.1.3
   H2O + octanal + NAD(+) <-> 2 H(+) + NADH(2-) + octanoate  (intracellular)
   Genes: MetaCyc_GHGZ_1227_MONOMER

116. hydrogen:NAD+, ferredoxin oxidoreductase (MNXR57497_i), EC 1.12.1.4
   5 H(+) + NADH(2-) + 2 reduced ferredoxin <-> 2 oxidized ferredoxin + NAD(+) + 2 H2  (intracellular)
   Genes: MetaCyc_GHGZ_449_MONOMER or MetaCyc_GHGZ_1105_MONOMER

117. MNXR57132_i, EC 1.2.7.4
   H(+) + CO(2) + reduced ferredoxin <-> oxidized ferredoxin + H2O + carbon monoxide  (intracellular)
   Genes: MetaCyc_GHGZ_2055_MONOMER

118. MNXR61853_i, EC 2.3.1.169
   CoA + a [methyl-Co(III) corrinoid Fe-S protein] + carbon monoxide <-> acetyl-CoA(4-) + a [Co(I) corrinoid Fe-S protein]  (intracellular)

119. MNXR20546_i, EC 2.1.1.258
   5-methyltetrahydrofolate(2-) + a [Co(I) corrinoid Fe-S protein] <-> (6S)-5,6,7,8-tetrahydrofolate + a [methyl-Co(III) corrinoid Fe-S protein]  (intracellular)

120. MNXR62026_i, EC 2.1.2.9
   (6S)-5,6,7,8-tetrahydrofolate + N-formylmethionyl-tRNA(fMet) <-> 10-formyltetrahydrofolate(2-) + L-methionyl-tRNA(fMet)  (intracellular)
   Genes: MetaCyc_GHGZ_548_MONOMER

121. MNXR61490_i, EC 2.1.1.74
   H(+) + a tRNA containing 5-methyluridine54 + (6S)-5,6,7,8-tetrahydrofolate + FAD <-> (6R)-5,10-methylenetetrahydrofolate + FADH2 + a tRNA uridine54  (intracellular)
   Genes: MetaCyc_GHGZ_496_MONOMER

122. MNXR61852_i, EC 6.4.1.2
   H(+) + ADP + phosphate + malonyl-CoA <-> acetyl-CoA(4-) + ATP + bicarbonate  (intracellular)
   Genes: MetaCyc_GHGZ_1614_MONOMER or MetaCyc_GHGZ_1615_MONOMER or MetaCyc_GHGZ_2085_MONOMER

123. R07641 (MNXR1067_i), EC 6.3.4.16, 6.3.5.5
   2 H(+) + carbamoyl phosphate(2-) + 2 ADP + phosphate <-> NH4(+) + 2 ATP + bicarbonate  (intracellular)
   Genes: MetaCyc_GHGZ_164_MONOMER or MetaCyc_GHGZ_2094_MONOMER

124. MNXR6776_i, EC 4.1.1.31
   oxaloacetate + phosphate <-> bicarbonate + phosphoenolpyruvate  (intracellular)

125. MNXR20175_i, EC 6.3.4.14
   H(+) + a carboxylated-biotinylated [BCCP dimer] + ADP + phosphate <-> ATP + bicarbonate + a biotinylated [BCCP dimer]  (intracellular)
   Genes: MetaCyc_GHGZ_1615_MONOMER

126. MNXR62080_i, EC 6.4.1.3
   H(+) + ADP + phosphate + (S)-methylmalonyl-CoA <-> ATP + bicarbonate + propanoyl-CoA  (intracellular)
   Genes: MetaCyc_GHGZ_2410_MONOMER

127. MNXR62028_i, EC 2.3.1.9
   CoA + 2-methylacetoacetyl-CoA(4-) <-> acetyl-CoA(4-) + propanoyl-CoA  (intracellular)
   Genes: MetaCyc_GHGZ_1440_MONOMER or MetaCyc_GHGZ_1431_MONOMER

128. MNXR62625_i, EC 2.3.1.9
   CoA + β-ketovaleryl-CoA <-> acetyl-CoA(4-) + propanoyl-CoA  (intracellular)
   Genes: MetaCyc_GHGZ_1440_MONOMER or MetaCyc_GHGZ_1431_MONOMER

129. MNXR62675_i, EC 1.2.1.-
   H(+) + NADH(2-) + propanoyl-CoA <-> CoA + NAD(+) + propanal  (intracellular)

130. Hydrogen:NAD+ oxidoreductase (MNXR56781_i), EC 1.12.1.2, 1.8.1.15
   H(+) + NADH(2-) <-> NAD(+) + H2  (intracellular)
   Genes: MetaCyc_GHGZ_449_MONOMER or MetaCyc_GHGZ_1105_MONOMER

131. MNXR63898_i, EC 1.12.99.6
   2 H(+) + H2 + a menaquinone <-> 2 H(+) + a menaquinol  (intracellular)
   Genes: MetaCyc_GHGZ_448_MONOMER or MetaCyc_GHGZ_449_MONOMER or MetaCyc_GHGZ_1105_MONOMER or MetaCyc_GHGZ_1106_MONOMER or MetaCyc_GHGZ_2051_MONOMER

132. MNXR52112_i, EC 1.3.5.4
   succinate(2-) + a menaquinone <-> a menaquinol + fumarate(2-)  (intracellular)
   Genes: MetaCyc_GHGZ_2178_MONOMER

133. MNXR63934_i, EC 1.3.5.3
   protoporphyrinogen(2-) + 3 a menaquinone <-> 3 a menaquinol + Protoporphyrin  (intracellular)

134. MNXR52452_i, EC 1.1.5.4
   a menaquinol + oxaloacetate <-> a menaquinone + (S)-malate  (intracellular)

135. MNXR52426_i, EC 1.7.5.1
   2 H(+) + nitrite + H2O + a menaquinone <-> 2 H(+) + nitrate + a menaquinol  (intracellular)
   Genes: MetaCyc_GHGZ_2489_MONOMER or MetaCyc_GHGZ_2491_MONOMER

136. MNXR62049_i, EC 1.9.6.1
   nitrite + ferricytochrome <-> nitrate + ferrocytochrome  (intracellular)
   Genes: MetaCyc_GHGZ_2489_MONOMER or MetaCyc_GHGZ_2491_MONOMER

137. MNXR22505_i, EC 4.3.2.1
   L-canavanine + fumarate(2-) <-> canavaninosuccinate  (intracellular)
   Genes: MetaCyc_GHGZ_2597_MONOMER

138. hydrogen:ferredoxin oxidoreductase (MNXR56779_i), EC 1.12.7.2, 1.12.99.-
   2 H(+) + reduced ferredoxin <-> oxidized ferredoxin + H2  (intracellular)
   Genes: MetaCyc_GHGZ_449_MONOMER or MetaCyc_GHGZ_1105_MONOMER

139. L-glutamate:ferredoxin oxidoreductase (deaminating) (MNXR61343_i), EC 1.4.7.1
   3 H(+) + NH4(+) + 2 reduced ferredoxin + 2-oxoglutarate <-> 2 oxidized ferredoxin + H2O + L-glutamate  (intracellular)
   Genes: MetaCyc_GHGZ_543_MONOMER or MetaCyc_GHGZ_781_MONOMER or MetaCyc_GHGZ_1419_MONOMER or MetaCyc_GHGZ_1420_MONOMER